NT5005 (franciscozorrilla/melanie_screen_GEMs): Inorganic Ion Transport and Metabolism
Organism: an organism or community that the file does not name
17 reactions and 22 genes.
The model file names no subsystems; reactions are grouped by the subsystem or pathway that their identifiers have in BiGG, VMH, KEGG or MetaCyc, so a group may be only a fragment of its pathway.

- Calcium [cytosol] + Sodium [periplasm] <-> Sodium [cytosol] + Calcium [periplasm]. Calcium / sodium antiporter (1:1), encoded by NZ_CP022413_2_2173.
- Cadmium [periplasm] -> Cadmium [cytosol]. Cadmium (+2) transport in via permease (no H+), no gene assigned.
- H+ [cytosol] + 2 Chloride [periplasm] -> 2 Chloride [cytosol] + H+ [periplasm]. Chloride transport out via proton antiport (2:1) (periplasm), encoded by NZ_CP022413_2_1093.
- ATP [cytosol] + H2O [cytosol] + Co2+ [periplasm] -> ADP [cytosol] + Co2+ [cytosol] + H+ [cytosol] + Phosphate [cytosol]. Cobalt II transport via ABC system periplasm I, encoded by NZ_CP022413_2_2225 or (NZ_CP022413_2_1494 and NZ_CP022413_2_384).
- ATP [cytosol] + H2O [cytosol] + Fe2+ [periplasm] -> ADP [cytosol] + Fe2+ [cytosol] + H+ [cytosol] + Phosphate [cytosol]. Iron (II) transport via ABC system (periplasm), encoded by NZ_CP022413_2_1631 or NZ_CP022413_2_706.
- 4 Fe2+ + 4 H+ + O2 -> 4 Fe3+ + 2 H2O in the periplasm. Ferroxidase (EC 1.16.3.1), no gene assigned.
- H+ [periplasm] + Potassium [periplasm] -> H+ [cytosol] + Potassium [cytosol]. Potassium transport in via proton symport (periplasm), encoded by NZ_CP022413_2_611.
- ATP [cytosol] + H2O [cytosol] + Magnesium [periplasm] -> ADP [cytosol] + H+ [cytosol] + Magnesium [cytosol] + Phosphate [cytosol]. Magnesium (Mg+2) ABC transporter (ubtake, periplasm) (EC 3.6.3.2), encoded by NZ_CP022413_2_230 or NZ_CP022413_2_2529 or NZ_CP022413_2_319.
- 2 Sodium [cytosol] + 3 H+ [periplasm] -> 3 H+ [cytosol] + 2 Sodium [periplasm]. Sodium proton antiporter (H:NA is 1.5) (periplasm), no gene assigned.
- Ammonium [periplasm] <-> Ammonium [cytosol]. Ammonia reversible transport (periplasm), spontaneous (no gene).
- ATP [cytosol] + H2O [cytosol] + Nickel [periplasm] -> ADP [cytosol] + H+ [cytosol] + Nickel [cytosol] + Phosphate [cytosol]. Nickel transport via ABC system (uptake, periplasm) (EC 3.6.3.24), encoded by NZ_CP022413_2_2225 or NZ_CP022413_2_230 or (NZ_CP022413_2_2787 and NZ_CP022413_2_2788) or (NZ_CP022413_2_2788 and NZ_CP022413_2_879) or (NZ_CP022413_2_2788 and NZ_CP022413_2_875 and NZ_CP022413_2_879).
- H+ [periplasm] + Nitrite [periplasm] <-> H+ [cytosol] + Nitrite [cytosol]. Nitrite transport in via proton symport, reversible (periplasm), encoded by NZ_CP022413_2_406.
- O2 [periplasm] <-> O2 [cytosol]. O2 transport via diffusion (periplasm), spontaneous (no gene).
- ATP [cytosol] + H2O [cytosol] + Phosphate [periplasm] -> ADP [cytosol] + H+ [cytosol] + 2 Phosphate [cytosol]. Phosphate transport via ABC system (uptake, periplasm) (EC 3.6.3.27), no gene assigned.
- ATP [cytosol] + H2O [cytosol] + Thiosulfate [periplasm] -> ADP [cytosol] + H+ [cytosol] + Phosphate [cytosol] + Thiosulfate [cytosol]. Thiosulfate transport via ABC system (periplasm) (EC 3.6.3.25), encoded by NZ_CP022413_2_2526 or NZ_CP022413_2_258.
- ATP [cytosol] + H2O [cytosol] + Zinc [cytosol] -> ADP [cytosol] + H+ [cytosol] + Phosphate [cytosol] + Zinc [periplasm]. Zinc (Zn+2) ABC transporter, efflux (periplasm) (EC 3.6.3.5), encoded by NZ_CP022413_2_2847.
- ATP [cytosol] + H2O [cytosol] + Zinc [periplasm] -> ADP [cytosol] + H+ [cytosol] + Phosphate [cytosol] + Zinc [cytosol]. Zinc (Zn+2) transport via ABC system (periplasm) (EC 3.6.3.5), encoded by NZ_CP022413_2_1043 or NZ_CP022413_2_1440 or NZ_CP022413_2_2172.